Path2Models BMID000000140985: Fatty acid biosynthesis
Organism: Sorangium cellulosum (strain So ce56)
30 reactions and 32 genes.
The model assigns no subsystems; reactions are grouped by the KEGG pathway of their KEGG reaction, so a group may be only a fragment of its pathway. Arrows are two-way because the pipeline did not curate directions.

1. Acyl-[acyl-carrier-protein],hydrogen-donor:oxygen oxidoreductase, EC 1.14.19.2
   Oleoyl-[acyl-carrier protein] + 2 H2O + an oxidized electron acceptor ⇌ Octadecanoyl-[acyl-carrier protein] + AH2 + dioxygen  (intracellular)
   Genes: sce2527 or sce0690 or sce0812 or sce6078 or sce7238

2. R08161, EC 1.14.19.2
   2 H2O + an oxidized electron acceptor + Hexadecenoyl-[acyl-carrier protein] ⇌ AH2 + dioxygen + palmitoyl-[acyl-carrier protein]  (intracellular)
   Genes: sce2527

3. R07762, EC 2.3.1.179, 2.3.1.199, 2.3.1.41
   CO(2) + 3-Oxostearoyl-[acp] + holo-[acyl-carrier protein] ⇌ carboxyacetyl-[acyl-carrier protein] + palmitoyl-[acyl-carrier protein]  (intracellular)
   Genes: sce2526 or sce3351 or sce3813 or sce5922 or sce1201 or sce8358 or sce9335

4. Acyl-[acyl-carrier-protein]:malonyl-[acyl-carrier-protein] C-acyltransferase (decarboxylating), EC 2.3.1.179, 2.3.1.180, 2.3.1.41, 2.3.1.85, 2.3.1.86
   acetyl-[acyl-carrier protein] + carboxyacetyl-[acyl-carrier protein] ⇌ acetoacetyl-[acyl-carrier protein] + CO(2) + holo-[acyl-carrier protein]  (intracellular)
   Genes: sce1213 or sce2600 or sce3817 or sce5053 or sce8466 or sce1201 or sce8358 or sce9335 or sce2526 or sce3351 or sce3813 or sce5922

5. acetyl-CoA:[acyl-carrier-protein] S-acetyltransferase, EC 2.3.1.179, 2.3.1.180, 2.3.1.38, 2.3.1.41, 2.3.1.85, 2.3.1.86
   CoA + acetyl-[acyl-carrier protein] ⇌ acetyl-CoA(4-) + holo-[acyl-carrier protein]  (intracellular)
   Genes: sce1213 or sce2600 or sce3817 or sce5053 or sce8466

6. Tetradecanoyl-[acyl-carrier protein]:malonyl-[acyl-carrier-protein] C-acyltransferase (decarboxylating), EC 2.3.1.179, 2.3.1.180, 2.3.1.41, 2.3.1.85, 2.3.1.86
   CO(2) + 3-oxopalmitoyl-[acyl-carrier protein] + holo-[acyl-carrier protein] ⇌ carboxyacetyl-[acyl-carrier protein] + myristoyl-[acyl-carrier protein]  (intracellular)
   Genes: sce2526 or sce3351 or sce3813 or sce5922 or sce1201 or sce8358 or sce9335

7. dodecanoyl-[acyl-carrier-protein]:malonyl-[acyl-carrier-protein] C-acyltransferase (decarboxylating), EC 2.3.1.179, 2.3.1.180, 2.3.1.41, 2.3.1.85, 2.3.1.86
   CO(2) + 3-Oxotetradecanoyl-[acp] + holo-[acyl-carrier protein] ⇌ carboxyacetyl-[acyl-carrier protein] + a dodecanoyl-[acp]  (intracellular)
   Genes: sce2526 or sce3351 or sce3813 or sce5922 or sce1201 or sce8358 or sce9335

8. Decanoyl-[acyl-carrier protein]:malonyl-[acyl-carrier-protein] C-acyltransferase (decarboxylating), EC 2.3.1.179, 2.3.1.180, 2.3.1.41, 2.3.1.85, 2.3.1.86
   CO(2) + 3-Oxododecanoyl-[acp] + holo-[acyl-carrier protein] ⇌ decanoyl-[acyl-carrier protein] + carboxyacetyl-[acyl-carrier protein]  (intracellular)
   Genes: sce2526 or sce3351 or sce3813 or sce5922 or sce1201 or sce8358 or sce9335

9. Octanoyl-[acyl-carrier protein]:malonyl-[acyl-carrier-protein] C-acyltransferase (decarboxylating), EC 2.3.1.179, 2.3.1.180, 2.3.1.41, 2.3.1.85, 2.3.1.86
   CO(2) + 3-Oxodecanoyl-[acp] + holo-[acyl-carrier protein] ⇌ carboxyacetyl-[acyl-carrier protein] + octanoyl-[acyl-carrier protein]  (intracellular)
   Genes: sce2526 or sce3351 or sce3813 or sce5922 or sce1201 or sce8358 or sce9335

10. hexanoyl-[acyl-carrier protein]:malonyl-[acyl-carrier-protein] C-acyltransferase (decarboxylating), EC 2.3.1.179, 2.3.1.180, 2.3.1.41, 2.3.1.85, 2.3.1.86
   CO(2) + 3-Oxooctanoyl-[acp] + holo-[acyl-carrier protein] ⇌ carboxyacetyl-[acyl-carrier protein] + Hexanoyl-[acp]  (intracellular)
   Genes: sce2526 or sce3351 or sce3813 or sce5922 or sce1201 or sce8358 or sce9335

11. butyryl-[acyl-carrier protein]:malonyl-[acyl-carrier-protein] C-acyltransferase (decarboxylating), EC 2.3.1.179, 2.3.1.180, 2.3.1.41, 2.3.1.85, 2.3.1.86
   CO(2) + 3-Oxohexanoyl-[acp] + holo-[acyl-carrier protein] ⇌ carboxyacetyl-[acyl-carrier protein] + Butyryl-[acp]  (intracellular)
   Genes: sce2526 or sce3351 or sce3813 or sce5922 or sce1201 or sce8358 or sce9335

12. Malonyl-CoA:[acyl-carrier-protein] S-malonyltransferase, EC 2.3.1.0, 2.3.1.39, 2.3.1.85, 2.3.1.86
   CoA + carboxyacetyl-[acyl-carrier protein] ⇌ malonyl-CoA(5-) + holo-[acyl-carrier protein]  (intracellular)
   Genes: sce3816

13. Acetyl-CoA:carbon-dioxide ligase (ADP-forming), EC 6.4.1.2
   H(+) + malonyl-CoA(5-) + ADP + phosphate ⇌ acetyl-CoA(4-) + ATP + bicarbonate  (intracellular)
   Genes: sce3699 or sce3922 or sce3923 or sce5786 or sce7615

14. (3R)-3-Hydroxybutanoyl-[acyl-carrier protein]:NADP+ oxidoreductase, EC 1.1.1.100, 2.3.1.85, 2.3.1.86
   H(+) + acetoacetyl-[acyl-carrier protein] + NADPH ⇌ NADP(+) + (3R)-3-Hydroxybutanoyl-[acyl-carrier protein]  (intracellular)
   Genes: sce1646 or sce3273 or sce3354 or sce3815 or sce5302

15. (3R)-3-Hydroxybutanoyl-[acyl-carrier-protein] hydro-lyase, EC 4.2.1.58, 4.2.1.59
   H2O + But-2-enoyl-[acyl-carrier protein] ⇌ (3R)-3-Hydroxybutanoyl-[acyl-carrier protein]  (intracellular)
   Genes: sce2859

16. R07763, EC 1.1.1.100
   H(+) + 3-Oxostearoyl-[acp] + NADPH ⇌ 3-Hydroxyoctadecanoyl-[acp] + NADP(+)  (intracellular)
   Genes: sce1646 or sce3273 or sce3354 or sce3815 or sce5302

17. R07764, EC 4.2.1.134
   H2O + (2E)-Octadecenoyl-[acp] ⇌ 3-Hydroxyoctadecanoyl-[acp]  (intracellular)
   Genes: sce2859

18. (3R)-3-Hydroxypalmitoyl-[acyl-carrier-protein]:NADP+ oxidoreductase, EC 1.1.1.100, 2.3.1.85, 2.3.1.86
   H(+) + 3-oxopalmitoyl-[acyl-carrier protein] + NADPH ⇌ (3R)-3-Hydroxypalmitoyl-[acyl-carrier protein] + NADP(+)  (intracellular)
   Genes: sce1646 or sce3273 or sce3354 or sce3815 or sce5302

19. (3R)-3-Hydroxypalmitoyl-[acyl-carrier-protein] hydro-lyase, EC 2.3.1.85, 2.3.1.86, 4.2.1.59, 4.2.1.61
   H2O + trans-Hexadec-2-enoyl-[acp] ⇌ (3R)-3-Hydroxypalmitoyl-[acyl-carrier protein]  (intracellular)
   Genes: sce2859

20. (3R)-3-Hydroxytetradecanoyl-[acyl-carrier-protein]:NADP+ oxidoreductase, EC 1.1.1.100, 2.3.1.85, 2.3.1.86
   H(+) + 3-Oxotetradecanoyl-[acp] + NADPH ⇌ (3R)-3-Hydroxytetradecanoyl-[acyl-carrier protein] + NADP(+)  (intracellular)
   Genes: sce1646 or sce3273 or sce3354 or sce3815 or sce5302

21. (3R)-3-Hydroxypalmitoyl-[acyl-carrier-protein] hydro-lyase, EC 2.3.1.85, 2.3.1.86, 4.2.1.59, 4.2.1.61
   H2O + trans-Tetradec-2-enoyl-[acp] ⇌ (3R)-3-Hydroxytetradecanoyl-[acyl-carrier protein]  (intracellular)
   Genes: sce2859

22. (3R)-3-Hydroxydodecanoyl-[acyl-carrier-protein]:NADP+ oxidoreductase, EC 1.1.1.100, 2.3.1.85, 2.3.1.86
   H(+) + 3-Oxododecanoyl-[acp] + NADPH ⇌ (R)-3-Hydroxydodecanoyl-[acp] + NADP(+)  (intracellular)
   Genes: sce1646 or sce3273 or sce3354 or sce3815 or sce5302

23. (3R)-3-Hydroxybutanoyl-[acyl-carrier-protein] hydro-lyase, EC 2.3.1.85, 2.3.1.86, 4.2.1.58, 4.2.1.59, 4.2.1.60, 4.2.1.61
   H2O + trans-Dodec-2-enoyl-[acp] ⇌ (R)-3-Hydroxydodecanoyl-[acp]  (intracellular)
   Genes: sce2859

24. (3R)-3-Hydroxydecanoyl-[acyl-carrier-protein]:NADP+ oxidoreductase, EC 1.1.1.100, 2.3.1.85, 2.3.1.86
   H(+) + 3-Oxodecanoyl-[acp] + NADPH ⇌ (3R)-3-Hydroxydecanoyl-[acyl-carrier protein] + NADP(+)  (intracellular)
   Genes: sce1646 or sce3273 or sce3354 or sce3815 or sce5302

25. (3R)-3-Hydroxybutanoyl-[acyl-carrier-protein] hydro-lyase, EC 2.3.1.85, 2.3.1.86, 4.2.1.58, 4.2.1.59, 4.2.1.60, 4.2.1.61
   H2O + trans-Dec-2-enoyl-[acp] ⇌ (3R)-3-Hydroxydecanoyl-[acyl-carrier protein]  (intracellular)
   Genes: sce2859

26. (3R)-3-Hydroxyoctanoyl-[acyl-carrier-protein]:NADP+ oxidoreductase, EC 1.1.1.100, 2.3.1.85, 2.3.1.86
   H(+) + 3-Oxooctanoyl-[acp] + NADPH ⇌ (3R)-3-Hydroxyoctanoyl-[acyl-carrier protein] + NADP(+)  (intracellular)
   Genes: sce1646 or sce3273 or sce3354 or sce3815 or sce5302

27. (3R)-3-Hydroxybutanoyl-[acyl-carrier-protein] hydro-lyase, EC 2.3.1.85, 2.3.1.86, 4.2.1.58, 4.2.1.59, 4.2.1.61
   H2O + trans-Oct-2-enoyl-[acp] ⇌ (3R)-3-Hydroxyoctanoyl-[acyl-carrier protein]  (intracellular)
   Genes: sce2859

28. (3R)-3-Hydroxyhexanoyl-[acyl-carrier-protein]:NADP+ oxidoreductase, EC 1.1.1.100, 2.3.1.85, 2.3.1.86
   H(+) + 3-Oxohexanoyl-[acp] + NADPH ⇌ (R)-3-Hydroxyhexanoyl-[acp] + NADP(+)  (intracellular)
   Genes: sce1646 or sce3273 or sce3354 or sce3815 or sce5302

29. (3R)-3-Hydroxybutanoyl-[acyl-carrier-protein] hydro-lyase, EC 2.3.1.85, 2.3.1.86, 4.2.1.58, 4.2.1.59
   H2O + trans-Hex-2-enoyl-[acp] ⇌ (R)-3-Hydroxyhexanoyl-[acp]  (intracellular)
   Genes: sce2859

30. Palmitate:CoA ligase (AMP-forming), EC 6.2.1.12, 6.2.1.3
   diphosphate(3-) + AMP + palmitoyl-CoA ⇌ palmitate + CoA + ATP  (intracellular)
   Genes: sce5271 or sce8012 or sce8696

Genes: sce2527, sce0690, sce0812, sce6078, sce7238, sce2859, sce2526, sce3351, sce3813, sce5922, sce1201, sce8358, sce9335, sce1646, sce3273, sce3354, sce3815, sce5302, sce1213, sce2600, sce3817, sce5053, sce8466, sce3816, sce5271, sce8012, sce8696, sce3699, sce3922, sce3923, sce5786, sce7615